EMBL GEMs Desulfovibrio desulfuricans subsp desulfuricans DSM 642: Amino acids and related molecules
Organism: Desulfovibrio desulfuricans subsp desulfuricans DSM 642
3 reactions and 3 genes.
The model file names no subsystems; reactions are grouped by the subsystem or pathway that their identifiers have in BiGG, VMH, KEGG or MetaCyc, so a group may be only a fragment of its pathway.

reaction | equation | compartment | EC | gene rule | PMID
Imidazole glycerol 3 phosphate synthase | L-Glutamine + 5-[(5-phospho-1-deoxyribulos-1-ylamino)methylideneamino]-1-(5-phosphoribosyl)imidazole-4-carboxamide -> 5-Amino-1-(5-Phospho-D-ribosyl)imidazole-4-carboxamide + D-erythro-1-(Imidazol-4-yl)glycerol 3-phosphate + L-Glutamate + 2 H+ | cytosol | 2.4.2.-, 4.1.3.-, 4.3.2. | hisF | -
Histidinol phosphate transaminase | L-Glutamate + 3-(Imidazol-4-yl)-2-oxopropyl phosphate -> 2-Oxoglutarate + H+ + L-Histidinol phosphate | cytosol | 2.6.1.9 | WP_022658007.1 or hisH | -
O succinylhomoserine lyase  methanethiol | O-Succinyl-L-homoserine + Methanethiol -> H+ + L-Methionine + Succinate | cytosol | 4.2.99.9 | - | -